A KEGG organism pathway
Organism: Xylocopilactobacillus apis (Prokaryotes > Bacteria > Bacilli > Xylocopilactobacillus) (part 3 of 3)
Projected from a reference pathway through KEGG orthologs, so not all of it need apply to this organism.

## Further reactions
* Undecaprenyl-diphospho-N-acetylmuramoyl-L-alanyl-D-glutamyl-meso-2,6-diaminopimeloyl-D-alanyl-D-alanine <=> Undecaprenyl-diphospho-N-acetylmuramoyl-(N-acetylglucosamine)-L-alanyl-D-glutamyl-meso-2,6-diaminopimeloyl-D-alanyl-D-alanine. Undecaprenyl-diphospho-N-acetylmuramoyl-L-alanyl-D-glutamyl-meso-2,6-diaminopimeloyl-D-alanyl-D-alanine + UDP-N-acetyl-alpha-D-glucosamine <=> Undecaprenyl-diphospho-N-acetylmuramoyl-(N-acetylglucosamine)-L-alanyl-D-glutamyl-meso-2,6-diaminopimeloyl-D-alanyl-D-alanine + UDP (R05032, EC 2.4.1.227). Catalysed by UDP-N-acetylglucosamine--N-acetylmuramyl-(pentapeptide) pyrophosphoryl-undecaprenol N-acetylglucosamine transferase: murG (KIMC2_07770).
* Sucrose <=> D-Glucose + D-Fructose. Sucrose + H2O <=> D-Fructose + D-Glucose (R00801, EC 3.2.1.10, 3.2.1.26). Catalysed by oligo-1,6-glucosidase: KIMC2_13460, KIMC2_16240; beta-fructofuranosidase: scrB-1 (KIMC2_13480), KIMC2_15330.
* L-Xylulose <=> L-Xylulose 1-phosphate. ATP + L-Xylulose <=> ADP + L-Xylulose 1-phosphate (R01902, EC 2.7.1.5). Catalysed by rhamnulokinase: rhaB (KIMC2_01530).
* L-Xylulose 1-phosphate <=> Glycolaldehyde. L-Xylulose 1-phosphate <=> Glycerone phosphate + Glycolaldehyde (R01785, EC 4.1.2.19). Catalysed by rhamnulose-1-phosphate aldolase: araD (KIMC2_01560).
* L-Formylkynurenine <=> Formylanthranilate. L-Formylkynurenine + H2O <=> Formylanthranilate + L-Alanine (R03936, EC 3.7.1.3). Catalysed by kynureninase: kynU.
* Anthranilate <=> L-Kynurenine. L-Kynurenine + H2O <=> Anthranilate + L-Alanine (R00987, EC 3.7.1.3). Catalysed by kynureninase: kynU.
* NAD+ <=> NADP+. ATP + NAD+ <=> ADP + NADP+ (R00104, EC 2.7.1.23). Catalysed by NAD+ kinase: ppnK (KIMC2_04370).
* NAD+ <=> Nicotinamide. NAD+ + Histone N6-acetyl-L-lysine + H2O <=> Nicotinamide + Histone-L-lysine + O-Acetyl-ADP-ribose + H+ (R10633, EC 2.3.1.286). Catalysed by NAD-dependent protein deacetylase/lipoamidase: KIMC2_08310.
* NAD+ <=> Nicotinamide. NAD+ + Protein N6-acetyl-L-lysine + H2O <=> Nicotinamide + Protein lysine + O-Acetyl-ADP-ribose + H+ (R10634, EC 2.3.1.286). Catalysed by NAD-dependent protein deacetylase/lipoamidase: KIMC2_08310.
* dGDP <=> dGTP. dGTP + Pyruvate <=> dGDP + Phosphoenolpyruvate (R01858, EC 2.7.1.40). Catalysed by pyruvate kinase: KIMC2_11120.
* dGDP <=> dGMP. ATP + dGMP <=> ADP + dGDP (R02090, EC 2.7.4.8). Catalysed by guanylate kinase: gmk.
* dCDP <=> dCMP. ATP + dCMP <=> ADP + dCDP (R01665, EC 2.7.4.25). Catalysed by CMP/dCMP kinase: cmk.
* L-Alanine <=> Pyruvate. L-Alanine + NAD+ + H2O <=> Pyruvate + Ammonia + NADH + H+ (R00396, EC 1.4.1.1). Catalysed by alanine dehydrogenase: ald (KIMC2_08800).
* L-Alanine <=> D-Alanine (R00401, EC 5.1.1.1). Catalysed by alanine racemase: alr_1 (KIMC2_02210), alr_2 (KIMC2_08000).
* L-Citrulline <=> L-Arginine. L-Arginine + H2O <=> L-Citrulline + Ammonia (R00552, EC 3.5.3.6). Catalysed by arginine deiminase: KIMC2_01380.
* L-Arginine <=> D-Arginine (R00567, EC 5.1.1.10). Catalysed by amino-acid racemase: KIMC2_04920.
* Thymidine <=> dTMP. ATP + Thymidine <=> ADP + dTMP (R01567, EC 2.7.1.21). Catalysed by thymidine kinase: tdk (KIMC2_07360).
* Maltose <=> D-Glucose. Maltose + Orthophosphate <=> D-Glucose + beta-D-Glucose 1-phosphate (R01555, EC 2.4.1.8). Catalysed by maltose phosphorylase: mapB (KIMC2_18970).
* Tetrahydrobiopterin <=> 7,8-Dihydrobiopterin. Tetrahydrobiopterin + NADP+ <=> 7,8-Dihydrobiopterin + NADPH + H+ (R11765, EC 1.5.1.3). Catalysed by dihydrofolate reductase: dfrA.
* Naringenin 7-O-beta-D-glucoside <=> Naringin. Naringin + H2O <=> Naringenin 7-O-beta-D-glucoside + beta-L-Rhamnose (R13064, EC 3.2.1.40). Catalysed by alpha-L-rhamnosidase: KIMC2_11920, KIMC2_15160.
* (GalNAc)2 (GlcA)1 (S)2 <=> DWA-2. G12336 + H2O <=> DWA-2 + N-Acetylgalactosamine 4-sulfate (R07825, EC 3.2.1.35). Catalysed by hyaluronoglucosaminidase: KIMC2_01330.
* Propanoate <=> Propanoyl phosphate. ATP + Propanoate <=> ADP + Propanoyl phosphate (R01353, EC 2.7.2.1). Catalysed by acetate kinase: ack2.
* D-Galactosamine 6-phosphate <=> D-Tagatose 6-phosphate. D-Galactosamine 6-phosphate + H2O <=> D-Tagatose 6-phosphate + Ammonia (R08365, EC 3.5.99.-). Catalysed by D-galactosamine 6-phosphate deaminase/isomerase: KIMC2_13350.
* D-Tagatose 6-phosphate <=> D-Tagatose 1,6-bisphosphate. D-Tagatose 6-phosphate + ATP <=> D-Tagatose 1,6-bisphosphate + ADP (R03236, EC 2.7.1.11). Catalysed by 6-phosphofructokinase 1: pfkA.
* D-Tagatose 1,6-bisphosphate <=> D-Glyceraldehyde 3-phosphate. D-Tagatose 1,6-bisphosphate <=> Glycerone phosphate + D-Glyceraldehyde 3-phosphate (R01069, EC 4.1.2.40). Catalysed by tagatose 1,6-diphosphate aldolase: lacD (KIMC2_01440).
* D-Tagatose 6-phosphate <=> D-Tagatose 1,6-bisphosphate. CTP + D-Tagatose 6-phosphate <=> CDP + D-Tagatose 1,6-bisphosphate (R03237, EC 2.7.1.11). Catalysed by 6-phosphofructokinase 1: pfkA.
* D-Tagatose 6-phosphate <=> D-Tagatose 1,6-bisphosphate. UTP + D-Tagatose 6-phosphate <=> UDP + D-Tagatose 1,6-bisphosphate (R03238, EC 2.7.1.11). Catalysed by 6-phosphofructokinase 1: pfkA.
* D-Tagatose 6-phosphate <=> D-Tagatose 1,6-bisphosphate. ITP + D-Tagatose 6-phosphate <=> IDP + D-Tagatose 1,6-bisphosphate (R03239, EC 2.7.1.11). Catalysed by 6-phosphofructokinase 1: pfkA.
* Glycerone <=> Glycerone phosphate. Phosphoenolpyruvate + Glycerone <=> Pyruvate + Glycerone phosphate (R01012, EC 2.7.1.121). Catalysed by phosphoenolpyruvate---glycerone phosphotransferase subunit DhaK: KIMC2_08340; phosphoenolpyruvate---glycerone phosphotransferase subunit DhaL: dAK (KIMC2_08330); phosphoenolpyruvate---glycerone phosphotransferase subunit DhaM: KIMC2_08320.
* Glycerone <=> Glycerol. Glycerol + NAD+ <=> Glycerone + NADH + H+ (R01034, EC 1.1.1.6). Catalysed by glycerol dehydrogenase: gldA (KIMC2_04800).
* Agmatine <=> N-Carbamoylputrescine. Agmatine + H2O <=> N-Carbamoylputrescine + Ammonia (R01416, EC 3.5.3.12). Catalysed by agmatine deiminase: aguA (KIMC2_05810), aguA1 (KIMC2_14830), KIMC2_14860.
* 3,4-Dihydroxymandelaldehyde <=> 3,4-Dihydroxyphenylethyleneglycol. 3,4-Dihydroxyphenylethyleneglycol + NAD+ <=> 3,4-Dihydroxymandelaldehyde + NADH + H+ (R04880, EC 1.1.1.1). Catalysed by acetaldehyde dehydrogenase / alcohol dehydrogenase: KIMC2_11240.
* 3'-Phosphoadenylyl sulfate <=> Adenylyl sulfate. 3'-Phosphoadenylyl sulfate + H2O <=> Adenylyl sulfate + Orthophosphate (R00508, EC 3.1.3.7). Catalysed by bifunctional oligoribonuclease and PAP phosphatase NrnA: KIMC2_13120.
* Galactitol <=> Galactitol 1-phosphate. Galactitol + Protein N(pi)-phospho-L-histidine <=> Galactitol 1-phosphate + Protein histidine (R05570, EC 2.7.1.200). Catalysed by galactitol PTS system EIIA component: KIMC2_16100, KIMC2_19890; galactitol PTS system EIIB component: KIMC2_16080, KIMC2_19880; galactitol PTS system EIIC component: KIMC2_16090, gatC_2 (KIMC2_19870).
* Lactose <=> alpha-D-Glucose + D-Galactose. Lactose + H2O <=> alpha-D-Glucose + D-Galactose (R01678, EC 3.2.1.23). Catalysed by beta-galactosidase: KIMC2_11900.
* Raffinose <=> Melibiose. Raffinose + H2O <=> Melibiose + D-Fructose (R02410, EC 3.2.1.26). Catalysed by beta-fructofuranosidase: scrB-1, KIMC2_15330.
* Stachyose <=> D-Gal alpha 1->6D-Gal alpha 1->6D-Glucose. Stachyose + H2O <=> D-Gal alpha 1->6D-Gal alpha 1->6D-Glucose + D-Fructose (R03635, EC 3.2.1.26). Catalysed by beta-fructofuranosidase: scrB-1, KIMC2_15330.
* sn-Glycerol 3-phosphate <=> Glycerone phosphate. sn-Glycerol 3-phosphate + NAD+ <=> Glycerone phosphate + NADH + H+ (R00842, EC 1.1.1.94). Catalysed by glycerol-3-phosphate dehydrogenase (NAD(P)+): gpsA (KIMC2_03780).
* sn-Glycerol 3-phosphate <=> Glycerone phosphate. sn-Glycerol 3-phosphate + NADP+ <=> Glycerone phosphate + NADPH + H+ (R00844, EC 1.1.1.94). Catalysed by glycerol-3-phosphate dehydrogenase (NAD(P)+): gpsA.
* sn-Glycerol 3-phosphate <=> Glycerone phosphate. sn-Glycerol 3-phosphate + Oxygen <=> Glycerone phosphate + Hydrogen peroxide (R00846, EC 1.1.3.21). Catalysed by alpha-glycerophosphate oxidase: glpO (KIMC2_11860).
* sn-Glycerol 3-phosphate <=> Glycerol. ATP + Glycerol <=> ADP + sn-Glycerol 3-phosphate (R00847, EC 2.7.1.30). Catalysed by glycerol kinase: glpK1 (KIMC2_11850).
* sn-Glycerol 3-phosphate <=> 1-Acyl-sn-glycerol 3-phosphate. Acyl phosphate + sn-Glycerol 3-phosphate <=> 1-Acyl-sn-glycerol 3-phosphate + Orthophosphate (R12241, EC 2.3.1.275). Catalysed by acyl phosphate:glycerol-3-phosphate acyltransferase: plsY (KIMC2_08860).
* 1,2-Diacyl-sn-glycerol <=> Phosphatidate. ATP + 1,2-Diacyl-sn-glycerol <=> ADP + Phosphatidate (R02240, EC 2.7.1.107). Catalysed by diacylglycerol kinase (ATP): dgkA (KIMC2_10710); diacylglycerol kinase (ATP): KIMC2_10050.
* Diglucosyldiacylglycerol <=> Glycerophosphoglycoglycerolipid. Phosphatidylglycerol + Diglucosyldiacylglycerol <=> 1,2-Diacyl-sn-glycerol + Glycerophosphoglycoglycerolipid (R05081, EC 2.7.8.20). Catalysed by lipoteichoic acid synthase: KIMC2_10140, KIMC2_18440.
* 1,2-Diacyl-sn-glycerol <=> 1,2-Diacyl-3-alpha-D-glucosyl-sn-glycerol. UDP-glucose + 1,2-Diacyl-sn-glycerol <=> UDP + 1,2-Diacyl-3-alpha-D-glucosyl-sn-glycerol (R10850, EC 2.4.1.337). Catalysed by 1,2-diacylglycerol 3-alpha-glucosyltransferase: KIMC2_18460.
* alpha-Kojibiosyldiacylglycerol <=> Glycerophosphoglycoglycerolipid. Phosphatidylglycerol + alpha-Kojibiosyldiacylglycerol <=> 1,2-Diacyl-sn-glycerol + Glycerophosphoglycoglycerolipid (R10849, EC 2.7.8.20). Catalysed by lipoteichoic acid synthase: KIMC2_10140, KIMC2_18440.
* N-Acetyl-D-glucosamine 6-phosphate <=> D-Glucosamine 6-phosphate. N-Acetyl-D-glucosamine 6-phosphate + H2O <=> D-Glucosamine 6-phosphate + Acetate (R02059, EC 3.5.1.25). Catalysed by N-acetylglucosamine-6-phosphate deacetylase: KIMC2_13340.
* N-Acetyl-D-glucosamine 6-phosphate <=> N-Acetylmuramic acid 6-phosphate. (R)-Lactate + N-Acetyl-D-glucosamine 6-phosphate <=> N-Acetylmuramic acid 6-phosphate + H2O (R08555, EC 4.2.1.126). Catalysed by N-acetylmuramic acid 6-phosphate etherase: murQ2 (KIMC2_17080).
* CDP-diacylglycerol <=> Phosphatidylglycerophosphate. CDP-diacylglycerol + sn-Glycerol 3-phosphate <=> CMP + Phosphatidylglycerophosphate (R01801, EC 2.7.8.5). Catalysed by CDP-diacylglycerol---glycerol-3-phosphate 3-phosphatidyltransferase: KIMC2_12960.
* Phosphatidylglycerophosphate <=> Phosphatidylglycerol. Phosphatidylglycerophosphate + H2O <=> Phosphatidylglycerol + Orthophosphate (R02029, EC 3.1.3.27). Catalysed by phosphatidylglycerophosphatase: KIMC2_07860.
* Cardiolipin <=> Phosphatidylglycerol. 2 Phosphatidylglycerol <=> Cardiolipin + Glycerol (R07390, EC 2.7.8.-). Catalysed by cardiolipin synthase A/B: KIMC2_10400.
* D-Glucose 6-phosphate <=> D-Glucose. ATP + D-Glucose <=> ADP + D-Glucose 6-phosphate (R00299, EC 2.7.1.2). Catalysed by glucokinase: KIMC2_01210, KIMC2_08780.
* D-Glucose 6-phosphate <=> D-Fructose 6-phosphate (R00771, EC 5.3.1.9). Catalysed by glucose-6-phosphate isomerase: pgi.
* Lactosylceramide <=> Glucosylceramide. Lactosylceramide + H2O <=> Glucosylceramide + D-Galactose (R03355, EC 3.2.1.23). Catalysed by beta-galactosidase: KIMC2_11900.
* Cys-Gly <=> Glycine + L-Cysteine. Cys-Gly + H2O <=> L-Cysteine + Glycine (R00899, EC 3.4.11.2). Catalysed by aminopeptidase N: KIMC2_19350.
* R-S-Cysteinylglycine <=> S-Substituted L-cysteine. R-S-Cysteinylglycine + H2O <=> S-Substituted L-cysteine + Glycine (R04951, EC 3.4.11.2). Catalysed by aminopeptidase N: KIMC2_19350.
* Glutathione disulfide <=> Glutathione. 2 Glutathione + NADP+ <=> Glutathione disulfide + NADPH + H+ (R00115, EC 1.8.1.7). Catalysed by glutathione reductase (NADPH): KIMC2_12540.
* Peptide <=> L-Proline. Peptide + H2O <=> L-Proline + Peptide (R00135, EC 3.4.11.5). Catalysed by proline iminopeptidase: KIMC2_04280, pip (KIMC2_05750).
* 4-Hydroxy-2-oxoglutarate <=> Glyoxylate. 4-Hydroxy-2-oxoglutarate <=> Pyruvate + Glyoxylate (R00470, EC 4.1.3.42). Catalysed by 2-dehydro-3-deoxyphosphogluconate aldolase / (4S)-4-hydroxy-2-oxoglutarate aldolase: eda-1.
* L-Asparagine <=> L-Aspartate. ATP + L-Aspartate + Ammonia <=> AMP + Diphosphate + L-Asparagine (R00483, EC 6.3.1.1). Catalysed by aspartate--ammonia ligase: asnA (KIMC2_00510).
* L-Asparagine <=> L-Aspartate. ATP + L-Aspartate + L-Glutamine + H2O <=> AMP + Diphosphate + L-Asparagine + L-Glutamate (R00578, EC 6.3.5.4). Catalysed by asparagine synthase (glutamine-hydrolysing): KIMC2_02180.
* ITP <=> IMP. ITP + H2O <=> IMP + Diphosphate (R00720, EC 3.6.1.66). Catalysed by XTP/dITP diphosphohydrolase: KIMC2_12370.
* Ethanol <=> Acetaldehyde. Ethanol + NAD+ <=> Acetaldehyde + NADH + H+ (R00754, EC 1.1.1.1). Catalysed by acetaldehyde dehydrogenase / alcohol dehydrogenase: KIMC2_11240.
* Dolichyl phosphate D-mannose <=> GDP-mannose + Dolichyl phosphate. GDP-mannose + Dolichyl phosphate <=> GDP + Dolichyl phosphate D-mannose (R01009, EC 2.4.1.83). Catalysed by dolichol-phosphate mannosyltransferase: KIMC2_10500.
* D-Ribose <=> D-Ribose 5-phosphate. ATP + D-Ribose <=> ADP + D-Ribose 5-phosphate (R01051, EC 2.7.1.15). Catalysed by ribokinase: rbsK (KIMC2_19120).
* ADP-ribose <=> D-Ribose 5-phosphate. ADP-ribose + H2O <=> AMP + D-Ribose 5-phosphate (R01054, EC 3.6.1.13, 3.6.1.-). Catalysed by ADP-ribose diphosphatase: KIMC2_06850.
* Butanal <=> Butanoyl-CoA. Butanal + CoA + NAD+ <=> Butanoyl-CoA + NADH + H+ (R01172, EC 1.2.1.10). Catalysed by acetaldehyde dehydrogenase / alcohol dehydrogenase: KIMC2_11240.
* L-Asparagine <=> 2-Oxosuccinamate. L-Asparagine + 2-Oxo acid <=> 2-Oxosuccinamate + L-Amino acid (R01346, EC 2.6.1.14). Catalysed by asparagine---oxo-acid transaminase: KIMC2_18770.
* 2-Oxosuccinamate <=> Oxaloacetate. 2-Oxosuccinamate + H2O <=> Oxaloacetate + Ammonia (R00348, EC 3.5.1.3). Catalysed by omega-amidase: KIMC2_05210.
* 1,4-beta-D-Xylan <=> D-Xylose. D-Xylose + 1,4-beta-D-Xylan <=> 1,4-beta-D-Xylan + H2O (R01433, EC 3.2.1.37). Catalysed by xylan 1,4-beta-xylosidase: xylB (KIMC2_11910).
* D-Xylose <=> D-Xylulose (R01432, EC 5.3.1.5). Catalysed by xylose isomerase: KIMC2_04850.
* D-Mannitol 1-phosphate <=> D-Fructose 6-phosphate. D-Mannitol 1-phosphate + NAD+ <=> D-Fructose 6-phosphate + NADH + H+ (R00758, EC 1.1.1.17). Catalysed by mannitol-1-phosphate 5-dehydrogenase: mtlD (KIMC2_01420).
* (S)-Lactaldehyde <=> Methylglyoxal. (S)-Lactaldehyde + NAD+ <=> Methylglyoxal + NADH + H+ (R10715, EC 1.1.1.6). Catalysed by glycerol dehydrogenase: gldA.
* Nicotinamide D-ribonucleotide <=> NAD+. ATP + Nicotinamide D-ribonucleotide <=> Diphosphate + NAD+ (R00137, EC 2.7.7.18). Catalysed by nicotinate-nucleotide adenylyltransferase: yccG.
* L-Rhamnose <=> L-Rhamnulose (R02437, EC 5.3.1.14). Catalysed by L-rhamnose isomerase: rhaA (KIMC2_01550).
* L-Rhamnulose <=> L-Rhamnulose 1-phosphate. ATP + L-Rhamnulose <=> ADP + L-Rhamnulose 1-phosphate (R03014, EC 2.7.1.5). Catalysed by rhamnulokinase: rhaB.
* L-Rhamnulose 1-phosphate <=> Glycerone phosphate. L-Rhamnulose 1-phosphate <=> Glycerone phosphate + (S)-Lactaldehyde (R02263, EC 4.1.2.19). Catalysed by rhamnulose-1-phosphate aldolase: araD.
* Deoxycytidine <=> Deoxyuridine. Deoxycytidine + H2O <=> Deoxyuridine + Ammonia (R02485, EC 3.5.4.5). Catalysed by cytidine deaminase: cdd.
* Deoxyuridine <=> dUMP. ATP + Deoxyuridine <=> ADP + dUMP (R02099, EC 2.7.1.21). Catalysed by thymidine kinase: tdk.
* Mannitol <=> D-Mannitol 1-phosphate. Protein N(pi)-phospho-L-histidine + Mannitol <=> Protein histidine + D-Mannitol 1-phosphate (R02704, EC 2.7.1.197). Catalysed by mannitol PTS system EIIA component: KIMC2_01410, KIMC2_19950; mannitol PTS system EIICBA or EIICB component: pts2CB (KIMC2_01400).
* beta-D-Fructose 6-phosphate <=> alpha-D-Glucose 6-phosphate. alpha-D-Glucose 6-phosphate <=> beta-D-Fructose 6-phosphate (R02740, EC 5.3.1.9). Catalysed by glucose-6-phosphate isomerase: pgi.
* 2-Deoxy-D-ribose 5-phosphate <=> D-Glyceraldehyde 3-phosphate. 2-Deoxy-D-ribose 5-phosphate <=> D-Glyceraldehyde 3-phosphate + Acetaldehyde (R01066, EC 4.1.2.4). Catalysed by deoxyribose-phosphate aldolase: deoC_1 (KIMC2_02600), deoC_2 (KIMC2_04070).
* 2-Deoxy-D-ribose 5-phosphate <=> Deoxyribose. 2-Deoxy-D-ribose 5-phosphate + ADP <=> Deoxyribose + ATP (R02750, EC 2.7.1.15). Catalysed by ribokinase: rbsK.
* UDP-N-acetylmuramoyl-L-alanine <=> UDP-N-acetylmuramoyl-L-alanyl-D-glutamate. ATP + UDP-N-acetylmuramoyl-L-alanine + D-Glutamate <=> ADP + Orthophosphate + UDP-N-acetylmuramoyl-L-alanyl-D-glutamate (R02783, EC 6.3.2.9). Catalysed by UDP-N-acetylmuramoylalanine--D-glutamate ligase: murD (KIMC2_07760).
* UDP-N-acetylmuramoyl-L-alanyl-gamma-D-glutamyl-L-lysine <=> UDPMurNAc(oyl-L-Ala-D-gamma-Glu-L-Lys-D-Ala-D-Ala). ATP + UDP-N-acetylmuramoyl-L-alanyl-gamma-D-glutamyl-L-lysine + D-Alanyl-D-alanine <=> ADP + Orthophosphate + UDPMurNAc(oyl-L-Ala-D-gamma-Glu-L-Lys-D-Ala-D-Ala) (R04573, EC 6.3.2.10). Catalysed by UDP-N-acetylmuramoyl-tripeptide--D-alanyl-D-alanine ligase: murF.
* UDPMurNAc(oyl-L-Ala-D-gamma-Glu-L-Lys-D-Ala-D-Ala) <=> MurAc(oyl-L-Ala-D-gamma-Glu-L-Lys-D-Ala-D-Ala)-diphospho-undecaprenol. UDPMurNAc(oyl-L-Ala-D-gamma-Glu-L-Lys-D-Ala-D-Ala) + di-trans,poly-cis-Undecaprenyl phosphate <=> UMP + MurAc(oyl-L-Ala-D-gamma-Glu-L-Lys-D-Ala-D-Ala)-diphospho-undecaprenol (R05629, EC 2.7.8.13). Catalysed by phospho-N-acetylmuramoyl-pentapeptide-transferase: mraY.
* MurAc(oyl-L-Ala-D-gamma-Glu-L-Lys-D-Ala-D-Ala)-diphospho-undecaprenol <=> Undecaprenyl-diphospho-N-acetylmuramoyl-(N-acetylglucosamine)-L-alanyl-gamma-D-glutamyl-L-lysyl-D-alanyl-D-alanine. MurAc(oyl-L-Ala-D-gamma-Glu-L-Lys-D-Ala-D-Ala)-diphospho-undecaprenol + UDP-N-acetyl-alpha-D-glucosamine <=> Undecaprenyl-diphospho-N-acetylmuramoyl-(N-acetylglucosamine)-L-alanyl-gamma-D-glutamyl-L-lysyl-D-alanyl-D-alanine + UDP (R05662, EC 2.4.1.227). Catalysed by UDP-N-acetylglucosamine--N-acetylmuramyl-(pentapeptide) pyrophosphoryl-undecaprenol N-acetylglucosamine transferase: murG.
* Undecaprenyl-diphospho-N-acetylmuramoyl-(N-acetylglucosamine)-L-alanyl-gamma-D-glutamyl-L-lysyl-D-alanyl-D-alanine <=> Undecaprenyl-diphospho-N-acetylmuramoyl-(N-acetylglucosamine)-L-alanyl-D-isoglutaminyl-L-lysyl-D-alanyl-D-alanine. ATP + Undecaprenyl-diphospho-N-acetylmuramoyl-(N-acetylglucosamine)-L-alanyl-gamma-D-glutamyl-L-lysyl-D-alanyl-D-alanine + Ammonia <=> ADP + Orthophosphate + Undecaprenyl-diphospho-N-acetylmuramoyl-(N-acetylglucosamine)-L-alanyl-D-isoglutaminyl-L-lysyl-D-alanyl-D-alanine (R05030, EC 6.3.5.13). Catalysed by lipid II isoglutaminyl synthase (glutamine-hydrolysing): KIMC2_02520; lipid II isoglutaminyl synthase (glutamine-hydrolysing): KIMC2_02530.
* XTP <=> Xanthosine 5'-phosphate. XTP + H2O <=> Xanthosine 5'-phosphate + Diphosphate (R02720, EC 3.6.1.66). Catalysed by XTP/dITP diphosphohydrolase: KIMC2_12370.
* Pantetheine <=> Pantetheine 4'-phosphate. ATP + Pantetheine <=> ADP + Pantetheine 4'-phosphate (R02971, EC 2.7.1.33). Catalysed by type I pantothenate kinase: coaA.
* 3-Mercaptolactate <=> Mercaptopyruvate. 3-Mercaptolactate + NAD+ <=> Mercaptopyruvate + NADH + H+ (R03104, EC 1.1.1.27). Catalysed by L-lactate dehydrogenase: ldh, hicD2.
* UDP-N-acetylmuramoyl-L-alanine <=> UDP-N-acetylmuramate. ATP + UDP-N-acetylmuramate + L-Alanine <=> ADP + Orthophosphate + UDP-N-acetylmuramoyl-L-alanine (R03193, EC 6.3.2.8). Catalysed by UDP-N-acetylmuramate--alanine ligase: murC (KIMC2_09590).
* 2-Carboxy-2,5-dihydro-5-oxofuran-2-acetate <=> 2-Oxo-2,3-dihydrofuran-5-acetate. 2-Carboxy-2,5-dihydro-5-oxofuran-2-acetate <=> 2-Oxo-2,3-dihydrofuran-5-acetate + CO2 (R03470, EC 4.1.1.44). Catalysed by 4-carboxymuconolactone decarboxylase: pcaC_1 (KIMC2_00810), pcaC_2 (KIMC2_05690), KIMC2_13750, KIMC2_13840, pcaC_3 (KIMC2_13860).
* Carbamate <=> Carbamoyl phosphate. ATP + Carbamate <=> ADP + Carbamoyl phosphate (R01395, EC 2.7.2.2, 6.3.5.5). Catalysed by carbamate kinase: arcC1; carbamoyl-phosphate synthase small subunit: KIMC2_10340.
* D-Allose 6-phosphate <=> D-Allulose 6-phosphate (R09030, EC 5.3.1.6). Catalysed by ribose 5-phosphate isomerase B: KIMC2_04830.
* L-Selenocysteine <=> L-Alanine + Hydrogen selenide. L-Selenocysteine + Reduced acceptor <=> Hydrogen selenide + L-Alanine + Acceptor (R03599, EC 4.4.1.16). Catalysed by cysteine desulfurase / selenocysteine lyase: KIMC2_07550.
* Phylloquinone <=> Phylloquinol. Phylloquinone + NADH + H+ <=> Phylloquinol + NAD+ (R03816, EC 1.6.5.2). Catalysed by NAD(P)H dehydrogenase (quinone): KIMC2_19400.
* Glutaminyl-tRNA <=> L-Glutamyl-tRNA(Gln). Glutaminyl-tRNA + L-Glutamate + Orthophosphate + ADP <=> L-Glutamyl-tRNA(Gln) + L-Glutamine + ATP + H2O (R03905, EC 6.3.5.7). Catalysed by aspartyl-tRNA(Asn)/glutamyl-tRNA(Gln) amidotransferase subunit A: gatA (KIMC2_10070); aspartyl-tRNA(Asn)/glutamyl-tRNA(Gln) amidotransferase subunit B: gatB (KIMC2_10060); aspartyl-tRNA(Asn)/glutamyl-tRNA(Gln) amidotransferase subunit C: gatC_1 (KIMC2_10080).
* L-Glutamyl-tRNA(Gln) <=> L-Glutamate. ATP + L-Glutamate + tRNA(Gln) <=> AMP + Diphosphate + L-Glutamyl-tRNA(Gln) (R03651, EC 6.1.1.24). Catalysed by nondiscriminating glutamyl-tRNA synthetase: gltX.
* 4-Hydroxyphenylethanol <=> 4-Hydroxyphenylacetaldehyde. 4-Hydroxyphenylethanol + NAD+ <=> 4-Hydroxyphenylacetaldehyde + NADH + H+ (R04304, EC 1.1.1.90). Catalysed by aryl-alcohol dehydrogenase: adhC.
* L-Selenocystathionine <=> Selenohomocysteine. L-Selenocystathionine + H2O <=> Selenohomocysteine + Ammonia + Pyruvate (R04941, EC 4.4.1.13). Catalysed by cysteine-S-conjugate beta-lyase: KIMC2_00280, cblA2.
* L-Selenomethionine <=> Selenomethionyl-tRNA(Met). ATP + L-Selenomethionine + tRNA(Met) <=> AMP + Diphosphate + Selenomethionyl-tRNA(Met) (R04773, EC 6.1.1.10). Catalysed by methionyl-tRNA synthetase: metG (KIMC2_09110).
* trans-3-Chloroallyl aldehyde <=> trans-3-Chloro-2-propene-1-ol. trans-3-Chloro-2-propene-1-ol + NAD+ <=> trans-3-Chloroallyl aldehyde + NADH + H+ (R05233, EC 1.1.1.1). Catalysed by acetaldehyde dehydrogenase / alcohol dehydrogenase: KIMC2_11240.
* cis-3-Chloroallyl aldehyde <=> cis-3-Chloro-2-propene-1-ol. cis-3-Chloro-2-propene-1-ol + NAD+ <=> cis-3-Chloroallyl aldehyde + NADH + H+ (R05234, EC 1.1.1.1). Catalysed by acetaldehyde dehydrogenase / alcohol dehydrogenase: KIMC2_11240.
* D-Sorbitol <=> Sorbitol 6-phosphate. Protein N(pi)-phospho-L-histidine + D-Sorbitol <=> Protein histidine + Sorbitol 6-phosphate (R05820, EC 2.7.1.198). Catalysed by glucitol/sorbitol PTS system EIIA component: KIMC2_13050.
* L-Allothreonine <=> Glycine. L-Allothreonine <=> Glycine + Acetaldehyde (R06171, EC 4.1.2.48). Catalysed by threonine aldolase: KIMC2_17520.
* Propane-1,2-diol <=> Hydroxyacetone. Propane-1,2-diol + NAD+ <=> Hydroxyacetone + NADH + H+ (R10717, EC 1.1.1.6). Catalysed by glycerol dehydrogenase: gldA.
* (S)-2-Aminobutanoate <=> 2-Oxobutanoate. (S)-2-Aminobutanoate + 2-Oxoglutarate <=> 2-Oxobutanoate + L-Glutamate (R10991, EC 2.6.1.42). Catalysed by branched-chain amino acid aminotransferase: bcaT.
* Isomaltose <=> D-Glucose. Isomaltose + H2O <=> alpha-D-Glucose + D-Glucose (R01718, EC 3.2.1.10). Catalysed by oligo-1,6-glucosidase: KIMC2_13460, KIMC2_16240.
* Acyl-[acyl-carrier protein] <=> Acyl phosphate. Acyl-[acyl-carrier protein] + Orthophosphate <=> Acyl phosphate + Acyl-carrier protein (R12240, EC 2.3.1.274). Catalysed by phosphate acyltransferase: plsX (KIMC2_06580).

## Other genes on the map
* mntA (KIMC2_00850): proton-efflux P-type ATPase [K01535; EC 7.1.2.1]
* atpB (KIMC2_07420): ATP synthase subunit a [K02108]
* atpF (KIMC2_07440): ATP synthase subunit b [K02109]
* atpE (KIMC2_07430): ATP synthase subunit c [K02110]
* atpA (KIMC2_07460): ATP synthase subunit alpha [K02111; EC 7.1.2.2, 7.2.2.1]
* atpD (KIMC2_07480): ATP synthase subunit beta [K02112; EC 7.1.2.2, 7.2.2.1]
* atpH (KIMC2_07450): ATP synthase subunit delta [K02113]
* atpC (KIMC2_07490): ATP synthase epsilon chain [K02114]
* atpG (KIMC2_07470): ATP synthase gamma chain [K02115]
* nagB (KIMC2_14960): glucosamine-6-phosphate deaminase [K02564; EC 3.5.99.6]
* KIMC2_13540: carboxypeptidase [K03693]
* KIMC2_08650: penicillin-binding protein 1A [K05366; EC 2.4.99.28, 3.4.16.4]
* KIMC2_19710: hypothetical protein [K07258; EC 3.4.16.4]
* KIMC2_07730: cell division protein FtsI [K08724]
* dapC (KIMC2_05220): diaminopimelate aminotransferase [K08969; EC 2.6.1.117]
* KIMC2_09720: penicillin-binding protein 1A [K12555; EC 2.4.99.28, 3.4.16.4]
* KIMC2_09790: hypothetical protein [K21465]

The pathway described above: Metabolic pathways - Xylocopilactobacillus apis
KEGG pathway xak01100

## Modules complete in this genome
* C10-C20 isoprenoid biosynthesis, bacteria (M00364)
* Glycolysis, core module involving three-carbon compounds (M00002)
* PRPP biosynthesis, ribose-5P => PRPP (M00005)
* Pentose phosphate pathway, oxidative phase, glucose-6P => ribulose-5P (M00006)
* Coenzyme A biosynthesis, pantothenate => CoA (M00120)
* UDP-Glc biosynthesis, Glc => UDP-Glc (M00549)
* UDP-Gal biosynthesis, Gal => UDP-Gal (M00554)
* F-type ATPase, prokaryotes and chloroplasts (M00157)
* Phosphate acetyltransferase-acetate kinase pathway, acetyl-CoA => acetate (M00579)
* UDP-GlcNAc biosynthesis, prokaryotes, Fru-6P => UDP-GlcNAc (M00909)
* UDP-MurNAc biosynthesis, Fru-6P => UDP-MurNAc (M00995)
